A KEGG organism pathway
Organism: Bacillus sp. A260 (Prokaryotes > Bacteria > Bacilli > Bacillus)
Projected from a reference pathway through KEGG orthologs, so not all of it need apply to this organism.
Only part of this genome's gene assignments is listed here.

Reaction sequence 1 (genes listed for only part of it)
(1) D-Mannose => D-Mannose 6-phosphate. Reaction R01326.
(2) D-Mannose 6-phosphate <=> D-Mannose 1-phosphate (R01818, EC 5.4.2.8). Catalysed by mannose-1-phosphate guanylyltransferase / phosphomannomutase: GD442_20930.
(3) D-Mannose 1-phosphate => GDP-mannose. GTP + D-Mannose 1-phosphate <=> Diphosphate + GDP-mannose (R00885, EC 2.7.7.13). Catalysed by mannose-1-phosphate guanylyltransferase / phosphomannomutase: GD442_20930.

Further reactions
D-Fructose 1,6-bisphosphate => D-Fructose 6-phosphate. D-Fructose 1,6-bisphosphate + H2O <=> D-Fructose 6-phosphate + Orthophosphate (R00762, EC 3.1.3.11). Catalysed by fructose-1,6-bisphosphatase II: glpX (GD442_24375), glpX (GD442_26045).
D-Fructose 1-phosphate => D-Fructose 1,6-bisphosphate. ATP + D-Fructose 1-phosphate <=> ADP + D-Fructose 1,6-bisphosphate (R13203, EC 2.7.1.56). Catalysed by 1-phosphofructokinase: pfkB (GD442_17610).
D-Allose 6-phosphate <=> D-Allulose 6-phosphate (R09030, EC 5.3.1.6). Catalysed by ribose 5-phosphate isomerase B: rpiB (GD442_25970).

Name of this pathway: Fructose and mannose metabolism - Bacillus sp. A260
KEGG pathway baaz00051
Class: Metabolism > Carbohydrate metabolism
